sophoraflavanone G biosynthesis in an organism or community that the file does not name
Subsystem of KEGGModel (opencobra/cobratoolbox), a genome-scale metabolic model of an organism or community that the file does not name. It holds 3 reactions.
The model file names no subsystems; reactions are grouped by the subsystem or pathway that their identifiers have in BiGG, VMH, KEGG or MetaCyc, so a group may be only a fragment of its pathway.

1. dimethylallyl-diphosphate:naringenin 8-dimethylallyltransferase (R08951)
   dmpp + Naringenin <-> Diphosphate + Flavaprenin  (cytosol)

2. sophoraflavanone-B,NADPH:oxygen oxidoreductase (2'-hydroxylating) (R08922)
   O2 + H+ + NADPH + Flavaprenin <-> H2O + NADP+ + Leachianone G  (cytosol)

3. dimethylallyl-diphosphate:leachianone-G 2''-dimethylallyltransferase (R08952)
   dmpp + Leachianone G <-> Diphosphate + Sophoraflavanone G  (cytosol)